Folate metabolism in Haemophilus influenzae F3047
Subsystem of AGORA2 Haemophilus influenzae F3047, a genome-scale metabolic model of Haemophilus influenzae F3047, version 2.01. It holds 23 reactions and 17 genes.
Reactions are grouped by the subsystem they have in other AGORA2 strains.

1. 4-amino-4-deoxychorismate synthase (ADCS), EC 2.6.1.85
   chorismate + L-glutamine => 4-amino-4-deoxychorismate + L-glutamate  (cytoplasm)
   Genes: 935897.3.1855_21.peg or 935897.3.1856_22.peg

2. 4-aminobenzoate synthase (ADCL), EC 4.1.3.38
   4-amino-4-deoxychorismate => 4-Aminobenzoate + H+ + Pyruvate  (cytoplasm)
   Genes: 935897.3.1857.peg

3. dihydropteroate synthase (DHPS), EC 2.5.1.15
   2-Amino-4-hydroxy-6-hydroxymethyl-7,8-dihydropteridine + 4-Aminobenzoate => Dihydropteroate + H2O  (cytoplasm)
   Genes: HICON_RS07360

4. dihydrofolate synthase (DHFS), EC 6.3.2.12
   ATP + Dihydropteroate + L-glutamate => ADP + 7,8-Dihydrofolate + H+ + phosphate  (cytoplasm)
   Genes: 935897.3.1325_11_19.peg

5. dihydrofolate reductase (DHFOR2), EC 1.5.1.3
   7,8-Dihydrofolate + NADP+ <=> Folate + NADPH  (cytoplasm)
   Genes: HICON_RS01160

6. Dihydrofolate Reductase (DHFR), EC 1.5.1.3
   7,8-Dihydrofolate + H+ + NADPH <=> NADP+ + 5,6,7,8-Tetrahydrofolate  (cytoplasm)
   Genes: 935897.3.237_12.peg

7. TetrahydrofolateL-glutamate gamma-ligase (ADP-forming) (FPGS_tm), EC 6.3.2.17
   ATP + L-glutamate + 5,6,7,8-Tetrahydrofolate => ADP + H+ + phosphate + Tetrahydrofolyl-[Glu](2)  (cytoplasm)
   Genes: 935897.3.1325_11_19.peg

8. dihydropteroate synthase (FOLD3), EC 2.5.1.15
   2-Amino-4-hydroxy-6-hydroxymethyl-7,8-dihydropteridine diphosphate + 4-Aminobenzoate => Dihydropteroate + Diphosphate  (cytoplasm)
   Genes: 935897.3.1487.peg

9. Folylpolyglutamate Synthetase (10Fthf) (FPGS7), EC 6.3.2.17
   10-Formyltetrahydrofolate + ATP + 4 L-glutamate => 10-formyltetrahydrofolate-[Glu](5) + ADP + 3 H2O + H+ + phosphate  (cytoplasm)
   Genes: HICON_RS06560 and HICON_RS06560

10. Meso-diaminopimelate D-dehydrogenase (DAPMDH), EC 1.4.1.16
   meso-2,6-Diaminoheptanedioate + H2O + NADP+ <=> H+ + L-2-Amino-6-oxopimelate + NADPH + Ammonium  (cytoplasm)
   Genes: 935897.3.420.peg

11. Dihydroneopterin triphosphate pyrophosphatase (DNTPPA), EC 3.6.1.-
   7,8-dihydroneopterin 3-triphosphate(4-) + H2O => Dihydroneopterin monophosphate + H+ + Diphosphate  (cytoplasm)

12. Dihydroneopterin monophosphate dephosphorylase (DNMPPA), EC 3.6.1.-
   Dihydroneopterin monophosphate + H2O => Dihydroneopterin + phosphate  (cytoplasm)

13. dihydroneopterin aldolase (DHNPA), EC 4.1.2.25
   Dihydroneopterin => 2-Amino-4-hydroxy-6-hydroxymethyl-7,8-dihydropteridine + glycolaldehyde  (cytoplasm)
   Genes: 935897.3.1014_7.peg

14. 2-amino-4-hydroxy-6-hydroxymethyldihydropteridine diphosphokinase (HPPK), EC 2.7.6.3
   2-Amino-4-hydroxy-6-hydroxymethyl-7,8-dihydropteridine + ATP => 2-Amino-4-hydroxy-6-hydroxymethyl-7,8-dihydropteridine diphosphate + AMP + H+  (cytoplasm)
   Genes: 935897.3.62.peg

15. 5-Formethyltetrahydrofolate Cyclo-Ligase (FTHFCL), EC 6.3.3.2
   5-formyltetrahydrofolate(2-) + ATP => ADP + 5,10-Methenyltetrahydrofolate + phosphate  (cytoplasm)
   Genes: HICON_RS01375

16. Methenyltetrahydrofolate Cyclohydrolase (MTHFC), EC 3.5.4.9
   H2O + 5,10-Methenyltetrahydrofolate <=> 10-Formyltetrahydrofolate + H+  (cytoplasm)
   Genes: HICON_RS02140 and HICON_RS02140

17. formyltetrahydrofolate deformylase (FTHFD), EC 3.5.1.10
   10-Formyltetrahydrofolate + H2O => Formate + H+ + 5,6,7,8-Tetrahydrofolate  (cytoplasm)
   Genes: HICON_RS08560

18. Methylenetetrahydrofolate Dehydrogenase (NADP) (MTHFD), EC 1.5.1.5
   5,10-Methylenetetrahydrofolate + NADP+ <=> 5,10-Methenyltetrahydrofolate + NADPH  (cytoplasm)
   Genes: HICON_RS02140 and HICON_RS02140

19. methylenetetrahydrofolate reductase NADPH2 (METFR), EC 1.5.1.20
   5-Methyltetrahydrofolate + NADP+ <=> 2 H+ + 5,10-Methylenetetrahydrofolate + NADPH  (cytoplasm)
   Genes: HICON_RS07455

20. GTP 7, 8-8, 9-Dihydrolase (r0120), EC 3.5.4.16
   GTP + H2O => Formamidopyrimidine nucleoside triphosphate  (cytoplasm)
   Genes: HICON_RS07440

21. Formamidopyrimidine Nucleoside Triphosphate 7, 8-8, 9-Dihydrolase (r0775), EC 3.5.4.16
   Formamidopyrimidine nucleoside triphosphate + H2O => 2,5-Diaminopyrimidine nucleoside triphosphate + Formate + H+  (cytoplasm)
   Genes: HICON_RS07440

22. GTP 7, 8-8, 9-Dihydrolase (r0777), EC 3.5.4.16
   2,5-Diaminopyrimidine nucleoside triphosphate => 2,5-Diamino-6-(5-triphosphoryl-3,4-trihydroxy-2-oxopentyl)- amino-4-oxopyrimidine  (cytoplasm)
   Genes: HICON_RS07440

23. 2-Amino-4-Hydroxy-6- (Erythro-1, 2, 3-Trihydroxypropyl) Dihydropteridine Triphosphate 7, 8-8, 9-Dihydrolase (r0708), EC 3.5.4.16
   7,8-dihydroneopterin 3-triphosphate(4-) + H2O => 2,5-Diamino-6-(5-triphosphoryl-3,4-trihydroxy-2-oxopentyl)- amino-4-oxopyrimidine  (cytoplasm)
   Genes: HICON_RS07440